A KEGG organism pathway
Organism: Streptococcus pneumoniae SPN994038 (serotype 3) (Prokaryotes > Bacteria > Bacilli > Streptococcus)
Derived from the reference map by orthology, which does not show that the pathway is active here.

[Reaction sequence 1]
(1) Pyruvate + Thiamin diphosphate => 2-(alpha-Hydroxyethyl)thiamine diphosphate. Pyruvate + Thiamin diphosphate <=> 2-(alpha-Hydroxyethyl)thiamine diphosphate + CO2 (R00014, EC 1.2.4.1). Catalysed by pyruvate dehydrogenase E1 component subunit alpha: pdhA (SPN994038_10370); pyruvate dehydrogenase E1 component subunit beta: pdhB (SPN994038_10360).
(2) 2-(alpha-Hydroxyethyl)thiamine diphosphate + Enzyme N6-(lipoyl)lysine <=> [Dihydrolipoyllysine-residue acetyltransferase] S-acetyldihydrolipoyllysine + Thiamin diphosphate (R03270, EC 1.2.4.1). Catalysed by pyruvate dehydrogenase E1 component subunit alpha: pdhA; pyruvate dehydrogenase E1 component subunit beta: pdhB.
(3) [Dihydrolipoyllysine-residue acetyltransferase] S-acetyldihydrolipoyllysine <=> Acetyl-CoA + Enzyme N6-(dihydrolipoyl)lysine. Acetyl-CoA + Enzyme N6-(dihydrolipoyl)lysine <=> CoA + [Dihydrolipoyllysine-residue acetyltransferase] S-acetyldihydrolipoyllysine (R02569, EC 2.3.1.12). Catalysed by pyruvate dehydrogenase E2 component (dihydrolipoyllysine-residue acetyltransferase): acoC (SPN994038_10350).
Alternative to steps 1-3: Pyruvate => Acetyl-CoA. Pyruvate + CoA + NAD+ <=> Acetyl-CoA + CO2 + NADH + H+ (R00209, EC 1.2.1.104). Catalysed by pyruvate dehydrogenase E1 component subunit alpha: pdhA; pyruvate dehydrogenase E1 component subunit beta: pdhB; dihydrolipoyl dehydrogenase: acoL (SPN994038_10340); pyruvate dehydrogenase E2 component (dihydrolipoyllysine-residue acetyltransferase): acoC.
(4) Enzyme N6-(dihydrolipoyl)lysine <=> Enzyme N6-(lipoyl)lysine. Enzyme N6-(dihydrolipoyl)lysine + NAD+ <=> Enzyme N6-(lipoyl)lysine + NADH + H+ (R07618, EC 1.8.1.4). Catalysed by dihydrolipoyl dehydrogenase: acoL.

[Reaction sequence 2]
(1) Acetyl-CoA <=> Acetyl phosphate. Acetyl-CoA + Orthophosphate <=> CoA + Acetyl phosphate (R00230, EC 2.3.1.8). Catalysed by phosphate acetyltransferase: pta (SPN994038_09980).
(2) Acetyl phosphate <=> Acetate. ATP + Acetate <=> ADP + Acetyl phosphate (R00315, EC 2.7.2.1). Catalysed by acetate kinase: ackA (SPN994038_17930).

[Further reactions]
Phosphoenolpyruvate => Oxaloacetate. Orthophosphate + Oxaloacetate <=> H2O + Phosphoenolpyruvate + CO2 (R00345, EC 4.1.1.31). Catalysed by phosphoenolpyruvate carboxylase: ppc (SPN994038_09680).
Phosphoenolpyruvate => Pyruvate. ATP + Pyruvate <=> ADP + Phosphoenolpyruvate (R00200, EC 2.7.1.40). Catalysed by pyruvate kinase: pyk (SPN994038_07940).
Pyruvate => Acetyl phosphate. Pyruvate + Orthophosphate + Oxygen <=> Acetyl phosphate + Hydrogen peroxide + CO2 (R00207, EC 1.2.3.3). Catalysed by pyruvate oxidase: spxB (SPN994038_06520).
Acetyl phosphate => Acetate. Acetyl phosphate + H2O <=> Acetate + Orthophosphate (R00317, EC 3.6.1.7). Catalysed by acylphosphatase: SPN994038_17260.
Acetyl-CoA + Formate <=> Pyruvate. Acetyl-CoA + Formate <=> CoA + Pyruvate (R00212, EC 2.3.1.54). Catalysed by formate C-acetyltransferase: pfl (SPN994038_04350).
Acetyl-CoA => Malonyl-CoA. ATP + Acetyl-CoA + HCO3- <=> ADP + Orthophosphate + Malonyl-CoA (R00742, EC 6.4.1.2). Catalysed by acetyl-CoA carboxylase, biotin carboxylase subunit: accC (SPN994038_04050); acetyl-CoA carboxylase carboxyl transferase subunit alpha: accA (SPN994038_04070); acetyl-CoA carboxylase carboxyl transferase subunit beta: accD (SPN994038_04060); acetyl-CoA carboxylase biotin carboxyl carrier protein: fabE (SPN994038_04030).
Phosphoenolpyruvate => Pyruvate. Nucleoside triphosphate + Pyruvate <=> NDP + Phosphoenolpyruvate (R02320, EC 2.7.1.40). Catalysed by pyruvate kinase: pyk.
(S)-Lactate <=> Pyruvate. (S)-Lactate + NAD+ <=> Pyruvate + NADH + H+ (R00703, EC 1.1.1.27). Catalysed by L-lactate dehydrogenase: ldh (SPN994038_10800).
Acetaldehyde <=> Acetyl-CoA. Acetaldehyde + CoA + NAD+ <=> Acetyl-CoA + NADH + H+ (R00228, EC 1.2.1.10). Catalysed by acetaldehyde dehydrogenase / alcohol dehydrogenase: adhE (SPN994038_17760).
Ethanol <=> Acetaldehyde. Ethanol + NAD+ <=> Acetaldehyde + NADH + H+ (R00754, EC 1.1.1.1). Catalysed by acetaldehyde dehydrogenase / alcohol dehydrogenase: adhE; alcohol dehydrogenase, propanol-preferring: adhP (SPN994038_02970).
(R)-S-Lactoylglutathione => (R)-Lactate. (R)-S-Lactoylglutathione + H2O <=> Glutathione + (R)-Lactate (R01736, EC 3.1.2.6). Catalysed by hydroxyacylglutathione hydrolase: SPN994038_14310.
(R)-S-Lactoylglutathione <=> Methylglyoxal. (R)-S-Lactoylglutathione <=> Glutathione + Methylglyoxal (R02530, EC 4.4.1.5). Catalysed by lactoylglutathione lyase: gloA (SPN994038_08510).

The pathway described above: Pyruvate metabolism - Streptococcus pneumoniae SPN994038 (serotype 3)
KEGG pathway spnm00620
Class: Metabolism > Carbohydrate metabolism

[Modules complete in this genome]
Phosphate acetyltransferase-acetate kinase pathway, acetyl-CoA => acetate (M00579)
Pyruvate oxidation, pyruvate => acetyl-CoA (M00307)
